AGORA2 Streptococcus agalactiae MRI Z1 213: genome-scale metabolic model of Streptococcus agalactiae MRI Z1 213 (version 2.01)
AGORA2 reconstructs the metabolism of human-associated microbes: drafts from KBase/ModelSEED refined with the DEMETER pipeline (Heinken et al. 2023, PMID 36658342).

The model has 2190 reactions, 1977 metabolites and 902 genes. Metabolites by compartment: cytosol 1514, extracellular space 463.

Subsystems (reactions, genes):
- Exchange/demand reaction: 477, 123
- Transport, extracellular: 466, 128
- Drug metabolism: 174, 3
- Glycerophospholipid metabolism: 132, 42
- Fatty acid synthesis: 120, 9
- Nucleotide interconversion: 70, 49
- Cell wall biosynthesis: 61, 35
- Glycolysis/gluconeogenesis: 32, 49
- Folate metabolism: 29, 28
- Xenobiotics metabolism: 27, 21
- Methionine and cysteine metabolism: 24, 30
- Pyruvate metabolism: 22, 36
- Pyrimidine synthesis: 22, 20
- Ubiquinone and other terpenoid-quinone biosynthesis: 20, 4
- Pentose and glucuronate interconversions: 20, 26
- Arginine and proline metabolism: 19, 24
- Pentose phosphate pathway: 19, 32
- Aminosugar metabolism: 19, 32
- Starch and sucrose metabolism: 19, 12
- Peptide metabolism: 18, 3
- Glycine, serine, alanine, and threonine metabolism: 17, 18
- Fructose and mannose metabolism: 16, 26
- Flavonoid, isoflavonoid, and polyphenol metabolism: 16, 11
- Purine catabolism: 14, 16
- NAD metabolism: 14, 17
- Vitamin B2 metabolism: 13, 14
- Reactions with no subsystem: 13, 17
- Pyrimidine catabolism: 12, 13
- Histidine metabolism: 12, 5
- Valine, leucine, and isoleucine metabolism: 11, 5
- Purine synthesis: 11, 11
- Phenylalanine metabolism: 11, 16
- CoA synthesis: 10, 11
- Galactose metabolism: 10, 13
- Vitamin B12 metabolism: 10, 0
- Thiamine metabolism: 10, 17
- Propanoate metabolism: 9, 17
- Miscellaneous: 9, 14
- Vitamin B6 metabolism: 8, 8
- Alanine and aspartate metabolism: 8, 8
- Terpenoid backbone biosynthesis: 8, 6
- Heme synthesis: 7, 1
- Squalene and cholesterol synthesis: 7, 14
- Tryptophan metabolism: 6, 4
- Glutamate metabolism: 6, 6
- Inositol phosphate metabolism: 6, 6
- Beta-alanine metabolism: 5, 10
- Lysine metabolism: 5, 4
- Butanoate metabolism: 5, 10
- Sulfur metabolism: 5, 9
- Fatty acid oxidation: 5, 9
- Glutathione metabolism: 5, 7
- Glyoxylate and dicarboxylate metabolism: 5, 6
- Urea cycle: 5, 4
- Nucleotide salvage pathway: 4, 8
- Nucleotide sugar metabolism: 4, 9
- Tetrahydrobiopterin metabolism: 4, 4
- Cholesterol metabolism: 4, 3
- O-glycan degradation: 4, 1
- Vitamin A metabolism: 4, 6
- Tyrosine metabolism: 3, 7
- Ascorbate and aldarate metabolism: 3, 5
- Bile acid metabolism: 3, 7
- Geraniol degradation: 3, 5
- Fatty acid biosynthesis: 3, 1
- Benzoate degradation: 2, 3
- Zeatin biosynthesis: 2, 2
- Toluene degradation: 2, 2
- Aminobenzoate degradation: 2, 2
- Plant polysaccharide degradation: 2, 2
- N-glycan degradation: 2, 1
- Biotin metabolism: 2, 5
- Atrazine degradation: 2, 4
- C5-branched dibasic acid metabolism: 2, 3
- tRNA Charging: 2, 1
- Lipopolysaccharide biosynthesis: 2, 4
- Histone phosphorylation: 2, 4
- Limonene and pinene degradation: 2, 2
- Unassigned: 2, 6
- Selenoamino acid metabolism: 2, 4
- ROS detoxification: 2, 2
- Taurine and hypotaurine metabolism: 2, 3
- Others: 2, 5
- Carbon fixation pathways in prokaryotes: 1, 1
- Steroid metabolism: 1, 1
- Sphingolipid metabolism: 1, 2
- Biosynthesis of siderophore group nonribosomal peptides: 1, 3
- Primary amine metabolism: 1, 5
- Citric acid cycle: 1, 2
- Cyanoamino acid metabolism: 1, 2
- Oxidative phosphorylation: 1, 2
- Lipoate metabolism: 1, 2
- CoA catabolism: 1, 1
- Bile acid synthesis: 1, 3